# Thiamine metabolism - Wolbachia endosymbiont of Drosophila santomea
KEGG pathway wer00730
Organism: Wolbachia endosymbiont of Drosophila santomea (Prokaryotes > Bacteria > Alphaproteobacteria > Wolbachia)
Genes are placed on KEGG's reference pathway by orthology. The organism may not use every step.
Only part of this genome's gene assignments is listed here.
Class: Metabolism > Metabolism of cofactors and vitamins

Reactions:
Thiamine => Thiamin diphosphate. ATP + Thiamine <=> AMP + Thiamin diphosphate (R00619, EC 2.7.6.2). Catalysed by thiamine pyrophosphokinase: wSan_03700.
Thiamin diphosphate => Thiamin triphosphate. Thiamin diphosphate + ADP <=> Thiamin triphosphate + AMP (R11319, EC 2.7.4.3). Catalysed by adenylate kinase: adk (wSan_04090).
[Enzyme]-cysteine + L-Cysteine => [Enzyme]-S-sulfanylcysteine. [Enzyme]-cysteine + L-Cysteine <=> [Enzyme]-S-sulfanylcysteine + L-Alanine (R07460, EC 2.8.1.7). Catalysed by cysteine desulfurase: wSan_04480, iscS (wSan_06980).
